Glutathione metabolism - Melissococcus plutonius DAT561
KEGG pathway mpx00480
Organism: Melissococcus plutonius DAT561 (Prokaryotes > Bacteria > Bacilli > Melissococcus)
The steps and any description are KEGG's general ones. This genome's genes are matched to them by orthology.
Class: Metabolism > Metabolism of other amino acids

Reactions:
* L-Glutamate => gamma-L-Glutamyl-L-cysteine. ATP + L-Glutamate + L-Cysteine <=> ADP + Orthophosphate + gamma-L-Glutamyl-L-cysteine (R00894, EC 6.3.2.2). Catalysed by glutamate---cysteine ligase / glutathione synthase: MPD5_1579.
* gamma-L-Glutamyl-L-cysteine => Glutathione. ATP + gamma-L-Glutamyl-L-cysteine + Glycine <=> ADP + Orthophosphate + Glutathione (R00497, EC 6.3.2.3). Catalysed by glutamate---cysteine ligase / glutathione synthase: MPD5_1579.
* NADP+ => NADPH. 6-Phospho-D-gluconate + NADP+ <=> D-Ribulose 5-phosphate + CO2 + NADPH + H+ (R01528, EC 1.1.1.44). Catalysed by 6-phosphogluconate dehydrogenase: MPD5_0621.
* NADP+ => NADPH. beta-D-Glucose 6-phosphate + NADP+ <=> D-Glucono-1,5-lactone 6-phosphate + NADPH + H+ (R02736, EC 1.1.1.363, 1.1.1.49). Catalysed by glucose-6-phosphate 1-dehydrogenase: MPD5_1154.
